Lactobacillus paraplantarum strain CRL 1905 (Tjmoutinho/Lactobacillus): Reactions with no subsystem (part 1 of 2)
Organism: Lactiplantibacillus paraplantarum
215 reactions and 109 genes.

1. palmitoyl-lipoteichoic acid synthesis (n=24), linked, glucose substituted (rxn10298_c), EC 2.4.1.52
   24 UDP-glucose + Palmitoyllipoteichoic acid (n=24), linked, unsubstituted <-> 24 UDP + Palmitoyllipoteichoic acid (n=24), linked, glucose substituted  (cytosol)
   Genes: 60520_._4_._peg_._1246

2. DNA replication (rxn13783_c)
   -> DNA replication  (cytosol)
   Genes: 60520_._4_._peg_._113 and 60520_._4_._peg_._1308 and 60520_._4_._peg_._1328 and 60520_._4_._peg_._1408 and 60520_._4_._peg_._225 and 60520_._4_._peg_._226 and 60520_._4_._peg_._233 and 60520_._4_._peg_._440 and 60520_._4_._peg_._442 and 60520_._4_._peg_._443 and 60520_._4_._peg_._446 and 60520_._4_._peg_._447

3. GramPositiveBiomass auto biomass (bio1)
   41.2914 ATP + 0.00793966 NAD + 0.00793966 NADP + 0.00793966 CoA + 0.00793966 FAD + 0.00793966 Pyridoxal phosphate + 0.00793966 S-Adenosyl-L-methionine + 0.261005 L-Glutamate + 0.00793966 Heme + 0.00793966 Mn2+ + 0.409331 Glycine + 0.00793966 Zn2+ + 0.267561 L-Alanine + 0.0424026 GTP + 0.323695 L-Lysine + 0.148326 L-Aspartate + 0.00793966 GSH + 0.00793966 Sulfate + 0.193398 L-Arginine + 0.0261242 CTP + 0.261005 L-Glutamine + 0.216753 L-Serine + 0.00793966 TPP + 0.00793966 Cu2+ + 0.113498 L-Methionine + 0.0282247 UTP + 0.00793966 Ca2+ + 0.0544956 L-Tryptophan + 0.176189 L-Phenylalanine + 41.257 H+ + 0.11104 L-Tyrosine + 0.056954 L-Cysteine + 0.00793966 Tetrahydrofolate + 0.00793966 Cl- + 0.34746 L-Leucine + 0.014851 dATP + 0.00793966 Putrescine + 0.0819482 L-Histidine + 0.161028 L-Proline + 0.148326 L-Asparagine + 0.00793966 Co2+ + 0.307716 L-Valine + 0.186842 L-Threonine + 0.00793966 Calomide + 0.00793966 10-Formyltetrahydrofolate + 0.00793966 K+ + 0.00793966 Riboflavin + 0.0120238 dGTP + 0.00793966 Mg + 0.00793966 Spermidine + 0.270429 L-Isoleucine + 0.00793966 5-Methyltetrahydrofolate + 0.0120238 dCTP + 0.014851 TTP + 0.00793966 Siroheme + 0.00180606 Bactoprenyl diphosphate + 0.00793966 Fe2+ + 0.00793966 fe3 + 0.00180606 tcam + 0.00793966 ACP + 0.00793966 2-Demethylmenaquinone 8 + 0.00793966 Menaquinone 8 + 0.00858713 phosphatidylethanolamine dioctadecanoyl + 0.00858713 Phosphatidylglycerol dioctadecanoyl + 0.00793966 Ubiquinone-8 + 0.00180606 Peptidoglycan polymer (n subunits) + 0.00180606 glycerol teichoic acid (n=45), linked, unsubstituted + 0.00180606 glycerol teichoic acid (n=45), linked, D-ala substituted + 0.00180606 glycerol teichoic acid (n=45), linked, glucose substituted + 0.00858713 Diisoheptadecanoylphosphatidylethanolamine + 0.00858713 Dianteisoheptadecanoylphosphatidylethanolamine + 0.00858713 Diisoheptadecanoylphosphatidylglycerol + 0.00858713 Dianteisoheptadecanoylphosphatidylglycerol + 0.00180606 Stearoyllipoteichoic acid (n=24), linked, unsubstituted + 0.00180606 Isoheptadecanoyllipoteichoic acid (n=24), linked, unsubstituted + 0.00180606 Anteisoheptadecanoyllipoteichoic acid (n=24), linked, unsubstituted + 0.00180606 Stearoyllipoteichoic acid (n=24), linked, glucose substituted + 0.00180606 Isoheptadecanoyllipoteichoic acid (n=24), linked, glucose substituted + 0.00180606 Anteisoheptadecanoyllipoteichoic acid (n=24), linked, glucose substituted + 0.00180606 Stearoyllipoteichoic acid (n=24), linked, N-acetyl-D-glucosamine + 0.00180606 Isoheptadecanoyllipoteichoic acid (n=24), linked, N-acetyl-D-glucosamine + 0.00180606 Anteisoheptadecanoyllipoteichoic acid (n=24), linked, N-acetyl-D-glucosamine + 0.00180606 Stearoyllipoteichoic acid (n=24), linked, D-alanine substituted + 0.00180606 Isoheptadecanoyllipoteichoic acid (n=24), linked, D-alanine substituted + 0.00180606 Anteisoheptadecanoyllipoteichoic acid (n=24), linked, D-alanine substituted + 0.00858713 Stearoylcardiolipin (B. subtilis) + 0.00858713 Isoheptadecanoylcardiolipin (B. subtilis) + 0.00858713 Anteisoheptadecanoylcardiolipin (B. subtilis) + Protein biosynthesis + DNA replication + RNA transcription -> 45.354 H2O + 41.257 ADP + 41.2491 Phosphate + 0.184896 PPi + 0.00793966 Dimethylbenzimidazole + 0.00793966 Cobinamide + Biomass + 0.00793966 apo-ACP + 0.00722423 Peptidoglycan polymer (n-1 subunits)  (cytosol)

4. Teichoic acid (glucose substituted) export (rxn10195_c), EC 3.6.3.40
   Prenol-45n teichoic acid-glucose substituted + Peptidoglycan polymer (n-1 subunits) <-> H+ + Undecaprenylphosphate + glycerol teichoic acid (n=45), linked, glucose substituted  (cytosol)
   Genes: 60520_._4_._peg_._833 and 60520_._4_._peg_._834

5. Teichoic acid (unsubstituted) export (rxn10194_c), EC 3.6.3.40
   Prenol-45n teichoic acid + Peptidoglycan polymer (n-1 subunits) <-> H+ + Undecaprenylphosphate + glycerol teichoic acid (n=45), linked, unsubstituted  (cytosol)
   Genes: 60520_._4_._peg_._833 and 60520_._4_._peg_._834

6. Teichoic acid (D-alanine substituted) export (rxn10196_c), EC 3.6.3.40
   Prenol-45n teichoic acid-alanine substituted + Peptidoglycan polymer (n-1 subunits) <-> H+ + Undecaprenylphosphate + glycerol teichoic acid (n=45), linked, D-ala substituted  (cytosol)
   Genes: 60520_._4_._peg_._833 and 60520_._4_._peg_._834

7. Peptidoglycan subunit synthesis (rxn10199_c)
   Undecaprenyl-diphospho-N-acetylmuramoyl--N-acetylglucosamine-L-ala-D-glu-meso-2-6-diaminopimeloyl-D-ala-D-ala + Peptidoglycan polymer (n-1 subunits) <-> Bactoprenyl diphosphate + Peptidoglycan polymer (n subunits)  (cytosol)
   Genes: 60520_._4_._peg_._1152 or 60520_._4_._peg_._1438

8. aminopeptidase (rxn12637_c), EC 3.4.13.18
   H2O + gly-asp-L <-> Glycine + L-Aspartate  (cytosol)
   Genes: 60520_._4_._peg_._1344

9. Gly-Phe aminopeptidase (rxn12846_c), EC 3.4.11.2
   H2O + Gly-Phe <-> Glycine + L-Phenylalanine  (cytosol)
   Genes: 60520_._4_._peg_._1344

10. aminopeptidase (rxn12641_c), EC 3.4.13.18
   H2O + L-alanylglycine <-> Glycine + L-Alanine  (cytosol)
   Genes: 60520_._4_._peg_._1344

11. Gly-Try aminopeptidase (rxn12847_c), EC 3.4.11.2
   H2O + Gly-Tyr <-> Glycine + L-Tyrosine  (cytosol)
   Genes: 60520_._4_._peg_._1344

12. aminopeptidase (rxn12646_c), EC 3.4.13.18
   H2O + Gly-Gln <-> Glycine + L-Glutamine  (cytosol)
   Genes: 60520_._4_._peg_._1344

13. Gly-Cys aminopeptidase (rxn12844_c), EC 3.4.11.2
   H2O + Gly-Cys <-> Glycine + L-Cysteine  (cytosol)
   Genes: 60520_._4_._peg_._1344

14. methionyl aminopeptidase (rxn12634_c)
   H2O + gly-glu-L <-> L-Glutamate + Glycine  (cytosol)
   Genes: 60520_._4_._peg_._1344

15. 10-Formyltetrahydrofolate:L-glutamate ligase (ADP-forming) (rxn01210_c), EC 6.3.2.12, 6.3.2.17
   ATP + L-Glutamate + 10-Formyltetrahydrofolate -> ADP + Phosphate + H+ + 10-Formyl-THF-L-glutamate  (cytosol)
   Genes: 60520_._4_._peg_._684 and 60520_._4_._peg_._684

16. methionyl aminopeptidase (rxn12640_c)
   H2O + ala-L-glu-L <-> L-Glutamate + L-Alanine  (cytosol)
   Genes: 60520_._4_._peg_._1344

17. 4-Hydroxy-L-glutamate:2-oxoglutarate aminotransferase (rxn02339_c), EC 2.6.1.23
   2-Oxoglutarate + 4-Hydroxy-L-glutamate <-> L-Glutamate + 4-Hydroxy-2-oxoglutarate  (cytosol)
   Genes: 60520_._4_._peg_._1163 or 60520_._4_._peg_._698

18. methionyl aminopeptidase (rxn12644_c)
   H2O + ala-L-Thr-L <-> L-Alanine + L-Threonine  (cytosol)
   Genes: 60520_._4_._peg_._1344

19. aminopeptidase (rxn12639_c), EC 3.4.13.18
   H2O + Ala-Gln <-> L-Alanine + L-Glutamine  (cytosol)
   Genes: 60520_._4_._peg_._1344

20. aminopeptidase (rxn12633_c), EC 3.4.13.18
   H2O + ala-L-asp-L <-> L-Alanine + L-Aspartate  (cytosol)
   Genes: 60520_._4_._peg_._1344

21. aminopeptidase (rxn12642_c), EC 3.4.13.18
   H2O + Ala-His <-> L-Alanine + L-Histidine  (cytosol)
   Genes: 60520_._4_._peg_._1344

22. methionyl aminopeptidase (rxn12636_c)
   H2O + H+ + met-L-ala-L <-> L-Alanine + L-Methionine  (cytosol)
   Genes: 60520_._4_._peg_._1344

23. aminopeptidase (rxn12635_c), EC 3.4.13.18
   H2O + Gly-Met <-> Glycine + L-Methionine  (cytosol)
   Genes: 60520_._4_._peg_._1344

24. Gly-Leu aminopeptidase (rxn12845_c), EC 3.4.11.2
   H2O + Gly-Leu <-> Glycine + L-Leucine  (cytosol)
   Genes: 60520_._4_._peg_._1344

25. methionyl aminopeptidase (rxn12645_c)
   H2O + gly-asn-L <-> Glycine + L-Asparagine  (cytosol)
   Genes: 60520_._4_._peg_._1344

26. N(alpha)-Benzyloxycarbonyl-L-leucine urethanehydrolase (rxn01854_c), EC 3.5.1.64
   H2O + H+ + N(alpha)-Benzyloxycarbonyl-L-leucine <-> CO2 + L-Leucine + Phenylcarbinol  (cytosol)
   Genes: 60520_._4_._peg_._1254

27. thiazole phosphate synthesis (rxn09310_c)
   ATP + L-Tyrosine + L-Cysteine + 1-deoxy-D-xylulose5-phosphate -> H2O + CO2 + PPi + AMP + L-Alanine + 2 H+ + 4-Methyl-5--2-phosphoethyl-thiazole + 4-Hydroxy-benzylalcohol  (cytosol)
   Genes: 60520_._4_._peg_._153

28. isopentadecanoyl-lipoteichoic acid synthesis (n=24), linked, glucose substituted (rxn10304_c), EC 2.4.1.52
   24 UDP-glucose + Isopentadecanoyllipoteichoic acid (n=24), linked, unsubstituted <-> 24 UDP + Isopentadecanoyllipoteichoic acid (n=24), linked, glucose substituted  (cytosol)
   Genes: 60520_._4_._peg_._1246

29. isohexadecanoyl-phosphatidate cytidylyltransferase (rxn10225_c), EC 2.7.7.41
   CTP + 1,2-diisohexadecanoyl-sn-glycerol 3-phosphate <-> PPi + H+ + CDP-1,2-diisohexadecanoylglycerol  (cytosol)
   Genes: 60520_._4_._peg_._1281

30. rxn03463 (rxn03463_c), EC 2.4.99.8
   CMP-N-acetylneuraminate + GT1a <-> CMP + H+ + GQ1  (cytosol)
   Genes: 60520_._4_._peg_._1337

31. Acylneuraminyl hydrolase (rxn03465_c), EC 3.2.1.18
   Neu5Ac + GT1b <-> H2O + GQ1  (cytosol)
   Genes: 60520_._4_._peg_._501

32. ATP:nucleoside-phosphate phosphotransferase (rxn05814_c), EC 2.7.4.4
   ATP + Nucleoside phosphate <-> ADP + NDP  (cytosol)
   Genes: 60520_._4_._peg_._1331

33. CDP-diacylglycerol synthetase (n-C14:1) (rxn08308_c), EC 2.7.7.41
   CTP + 1,2-ditetradec-7-enoyl-sn-glycerol 3-phosphate <-> PPi + H+ + CDP-1,2-ditetradec-7-enoylglycerol  (cytosol)
   Genes: 60520_._4_._peg_._1281

34. Glycerophosphodiester phosphodiesterase (Glycerophosphoglycerol) (rxn08669_c), EC 3.1.4.46
   H2O + Glycerophosphoglycerol <-> H+ + Glycerol-3-phosphate + Glycerol  (cytosol)
   Genes: 60520_._4_._peg_._1445

35. isoheptadecanoyl-CDPdiacylglycerol:sn-glycerol-3-phosphate 3-phosphatidyltransferase (rxn10259_c), EC 2.7.8.5
   Glycerol-3-phosphate + CDP-1,2-diisoheptadecanoylglycerol -> CMP + Diisoheptadecanoylphosphatidylglycerophosphate  (cytosol)

36. isoheptadecanoyl-Phosphatidylglycerophosphate phosphohydrolase (rxn10265_c), EC 3.1.3.27
   H2O + Diisoheptadecanoylphosphatidylglycerophosphate -> Phosphate + H+ + Diisoheptadecanoylphosphatidylglycerol  (cytosol)

37. isoheptadecanoyl-cardiolipin synthase (rxn10337_c)
   2 Diisoheptadecanoylphosphatidylglycerol -> Glycerol + Isoheptadecanoylcardiolipin (B. subtilis)  (cytosol)

38. isoheptadecanoyl-glycerol-3-phosphate O-acyltransferase (rxn10205_c), EC 2.3.1.15
   Glycerol-3-phosphate + fa11coa -> CoA + 1-isoheptadecanoyl-sn-glycerol 3-phosphate  (cytosol)

39. isoheptadecanoyl-1-acylglycerol-3-phosphate O-acyltransferase (rxn10214_c), EC 2.3.1.51
   fa11coa + 1-isoheptadecanoyl-sn-glycerol 3-phosphate -> CoA + H+ + 1,2-diisoheptadecanoyl-sn-glycerol 3-phosphate  (cytosol)

40. isoheptadecanoyl-phosphatidate cytidylyltransferase (rxn10220_c), EC 2.7.7.41
   CTP + 1,2-diisoheptadecanoyl-sn-glycerol 3-phosphate <-> PPi + H+ + CDP-1,2-diisoheptadecanoylglycerol  (cytosol)
   Genes: 60520_._4_._peg_._1281

41. isoheptadecanoyl-CDPdiacylglycerol-serine O-phosphatidyltransferase (rxn10226_c), EC 2.7.8.8
   L-Serine + CDP-1,2-diisoheptadecanoylglycerol -> CMP + 2 H+ + Diisoheptadecanoylphosphatidylserine  (cytosol)

42. isoheptadecanoyl-phosphatidylserine decarboxylase (rxn10232_c), EC 4.1.1.65
   2 H+ + Diisoheptadecanoylphosphatidylserine -> CO2 + Diisoheptadecanoylphosphatidylethanolamine  (cytosol)

43. isoheptadecanoyl-phosphatidic acid phosphatase (rxn10238_c), EC 3.1.3.4
   H2O + 1,2-diisoheptadecanoyl-sn-glycerol 3-phosphate -> Phosphate + H+ + 1,2-Diisoheptadecanoyl-sn-glycerol  (cytosol)

44. isoheptadecanoyl-UDP-glucosyltransferase (monoglucosyl) (rxn10283_c)
   UDP-glucose + 1,2-Diisoheptadecanoyl-sn-glycerol -> UDP + Monoglucosyl-1,2 diisoheptadecanoylglycerol  (cytosol)

45. isoheptadecanoyl-UDP-glucosyltransferase (diglucosyl) (rxn10274_c)
   UDP-glucose + Monoglucosyl-1,2 diisoheptadecanoylglycerol -> UDP + Diglucosyl-1,2 diisoheptadecanoylglycerol  (cytosol)

46. isoheptadecanoyl-lipoteichoic acid synthesis (n=24), linked, unsubstituted (rxn10292_c), EC 2.7.8.12
   24 CDPglycerol + Diglucosyl-1,2 diisoheptadecanoylglycerol -> 24 CMP + 24 H+ + Isoheptadecanoyllipoteichoic acid (n=24), linked, unsubstituted  (cytosol)

47. isoheptadecanoyl-lipoteichoic acid synthesis (n=24), linked, glucose substituted (rxn10301_c), EC 2.4.1.52
   24 UDP-glucose + Isoheptadecanoyllipoteichoic acid (n=24), linked, unsubstituted <-> 24 UDP + Isoheptadecanoyllipoteichoic acid (n=24), linked, glucose substituted  (cytosol)
   Genes: 60520_._4_._peg_._1246

48. isoheptadecanoyl-lipoteichoic acid synthesis (n=24), linked, N-acetylglucosamine substituted (rxn10310_c), EC 2.7.8.-
   24 UDP-N-acetylglucosamine + Isoheptadecanoyllipoteichoic acid (n=24), linked, unsubstituted -> 24 UDP + Isoheptadecanoyllipoteichoic acid (n=24), linked, N-acetyl-D-glucosamine  (cytosol)

49. isoheptadecanoyl-lipoteichoic acid synthesis (n=24), unlinked, D-alanine substituted (rxn10319_c)
   24 ATP + 24 D-Alanine + Isoheptadecanoyllipoteichoic acid (n=24), linked, unsubstituted -> 24 PPi + 24 AMP + 48 H+ + Isoheptadecanoyllipoteichoic acid (n=24), linked, D-alanine substituted  (cytosol)

50. anteisoheptadecanoyl-CDPdiacylglycerol:sn-glycerol-3-phosphate 3-phosphatidyltransferase (rxn10260_c), EC 2.7.8.5
   Glycerol-3-phosphate + CDP-1,2-dianteisoheptadecanoylglycerol -> CMP + Dianteisoheptadecanoylphosphatidylglycerophosphate  (cytosol)

51. anteisoheptadecanoyl-Phosphatidylglycerophosphate phosphohydrolase (rxn10266_c), EC 3.1.3.27
   H2O + Dianteisoheptadecanoylphosphatidylglycerophosphate -> Phosphate + H+ + Dianteisoheptadecanoylphosphatidylglycerol  (cytosol)

52. anteisoheptadecanoyl-cardiolipin synthase (rxn10338_c)
   2 Dianteisoheptadecanoylphosphatidylglycerol -> Glycerol + Anteisoheptadecanoylcardiolipin (B. subtilis)  (cytosol)

53. Lysophospholipase L2 (2-acylglycerophosphotidate, n-C18:0) (rxn08822_c), EC 3.1.1.5
   2 H+ + Glycerol-3-phosphate + ocdca -> H2O + 2-octadecanoyl-sn-glycerol 3-phosphate  (cytosol)

54. Phospholipase A1 (phosphatidate, n-C18:0) (periplasm) (rxn09128_c), EC 3.1.1.32
   H+ + ocdca + 2-octadecanoyl-sn-glycerol 3-phosphate -> H2O + 1,2-dioctadecanoyl-sn-glycerol 3-phosphate  (cytosol)

55. CDP-diacylglycerol synthetase (n-C18:0) (rxn08311_c), EC 2.7.7.41
   CTP + 1,2-dioctadecanoyl-sn-glycerol 3-phosphate <-> PPi + H+ + CDP-1,2-dioctadecanoylglycerol  (cytosol)
   Genes: 60520_._4_._peg_._1281

56. Phosphatidate phosphatase (n-C18:0) (rxn09067_c), EC 3.1.3.4
   H2O + 1,2-dioctadecanoyl-sn-glycerol 3-phosphate -> Phosphate + H+ + 1,2-Diacyl-sn-glycerol dioctadecanoyl  (cytosol)

57. stearoyl-UDP-glucosyltransferase (monoglucosyl) (rxn10282_c)
   UDP-glucose + 1,2-Diacyl-sn-glycerol dioctadecanoyl -> UDP + Monoglucosyl-1,2 distearoylglycerol  (cytosol)

58. stearoyl-UDP-glucosyltransferase (diglucosyl) (rxn10273_c)
   UDP-glucose + Monoglucosyl-1,2 distearoylglycerol -> UDP + Diglucosyl-1,2 distearoylglycerol  (cytosol)

59. stearoyl-lipoteichoic acid synthesis (n=24), linked, unsubstituted (rxn10291_c), EC 2.7.8.12
   24 CDPglycerol + Diglucosyl-1,2 distearoylglycerol -> 24 CMP + 24 H+ + Stearoyllipoteichoic acid (n=24), linked, unsubstituted  (cytosol)

60. stearoyl-lipoteichoic acid synthesis (n=24), linked, glucose substituted (rxn10300_c), EC 2.4.1.52
   24 UDP-glucose + Stearoyllipoteichoic acid (n=24), linked, unsubstituted <-> 24 UDP + Stearoyllipoteichoic acid (n=24), linked, glucose substituted  (cytosol)
   Genes: 60520_._4_._peg_._1246

61. stearoyl-lipoteichoic acid synthesis (n=24), linked, N-acetylglucosamine substituted (rxn10309_c), EC 2.7.8.-
   24 UDP-N-acetylglucosamine + Stearoyllipoteichoic acid (n=24), linked, unsubstituted -> 24 UDP + Stearoyllipoteichoic acid (n=24), linked, N-acetyl-D-glucosamine  (cytosol)

62. stearoyl-lipoteichoic acid synthesis (n=24), unlinked, D-alanine substituted (rxn10318_c)
   24 ATP + 24 D-Alanine + Stearoyllipoteichoic acid (n=24), linked, unsubstituted -> 24 PPi + 24 AMP + 48 H+ + Stearoyllipoteichoic acid (n=24), linked, D-alanine substituted  (cytosol)

63. anteisoheptadecanoyl-glycerol-3-phosphate O-acyltransferase (rxn10206_c), EC 2.3.1.15
   Glycerol-3-phosphate + fa12coa -> CoA + 1-anteisoheptadecanoyl-sn-glycerol 3-phosphate  (cytosol)

64. anteisoheptadecanoyl-1-acylglycerol-3-phosphate O-acyltransferase (rxn10215_c), EC 2.3.1.51
   fa12coa + 1-anteisoheptadecanoyl-sn-glycerol 3-phosphate -> CoA + H+ + 1,2-dianteisoheptadecanoyl-sn-glycerol 3-phosphate  (cytosol)

65. anteisoheptadecanoyl-phosphatidate cytidylyltransferase (rxn10221_c), EC 2.7.7.41
   CTP + 1,2-dianteisoheptadecanoyl-sn-glycerol 3-phosphate <-> PPi + H+ + CDP-1,2-dianteisoheptadecanoylglycerol  (cytosol)
   Genes: 60520_._4_._peg_._1281

66. anteisoheptadecanoyl-CDPdiacylglycerol-serine O-phosphatidyltransferase (rxn10227_c), EC 2.7.8.8
   L-Serine + CDP-1,2-dianteisoheptadecanoylglycerol -> CMP + 2 H+ + Dianteisoheptadecanoylphosphatidylserine  (cytosol)

67. anteisoheptadecanoyl-phosphatidylserine decarboxylase (rxn10233_c), EC 4.1.1.65
   2 H+ + Dianteisoheptadecanoylphosphatidylserine -> CO2 + Dianteisoheptadecanoylphosphatidylethanolamine  (cytosol)

68. anteisoheptadecanoyl-phosphatidic acid phosphatase (rxn10239_c), EC 3.1.3.4
   H2O + 1,2-dianteisoheptadecanoyl-sn-glycerol 3-phosphate -> Phosphate + H+ + 1,2-Dianteisoheptadecanoyl-sn-glycerol  (cytosol)

69. anteisoheptadecanoyl-UDP-glucosyltransferase (monoglucosyl) (rxn10284_c)
   UDP-glucose + 1,2-Dianteisoheptadecanoyl-sn-glycerol -> UDP + Monoglucosyl-1,2 dianteisoheptadecanoylglycerol  (cytosol)

70. anteisoheptadecanoyl-UDP-glucosyltransferase (diglucosyl) (rxn10275_c)
   UDP-glucose + Monoglucosyl-1,2 dianteisoheptadecanoylglycerol -> UDP + Diglucosyl-1,2 dianteisoheptadecanoylglycerol  (cytosol)

71. anteisoheptadecanoyl-lipoteichoic acid synthesis (n=24), linked, unsubstituted (rxn10293_c), EC 2.7.8.12
   24 CDPglycerol + Diglucosyl-1,2 dianteisoheptadecanoylglycerol -> 24 CMP + 24 H+ + Anteisoheptadecanoyllipoteichoic acid (n=24), linked, unsubstituted  (cytosol)

72. anteisoheptadecanoyl-lipoteichoic acid synthesis (n=24), linked, glucose substituted (rxn10302_c), EC 2.4.1.52
   24 UDP-glucose + Anteisoheptadecanoyllipoteichoic acid (n=24), linked, unsubstituted <-> 24 UDP + Anteisoheptadecanoyllipoteichoic acid (n=24), linked, glucose substituted  (cytosol)
   Genes: 60520_._4_._peg_._1246

73. anteisoheptadecanoyl-lipoteichoic acid synthesis (n=24), unlinked, D-alanine substituted (rxn10320_c)
   24 ATP + 24 D-Alanine + Anteisoheptadecanoyllipoteichoic acid (n=24), linked, unsubstituted -> 24 PPi + 24 AMP + 48 H+ + Anteisoheptadecanoyllipoteichoic acid (n=24), linked, D-alanine substituted  (cytosol)

74. anteisoheptadecanoyl-lipoteichoic acid synthesis (n=24), linked, N-acetylglucosamine substituted (rxn10311_c), EC 2.7.8.-
   24 UDP-N-acetylglucosamine + Anteisoheptadecanoyllipoteichoic acid (n=24), linked, unsubstituted -> 24 UDP + Anteisoheptadecanoyllipoteichoic acid (n=24), linked, N-acetyl-D-glucosamine  (cytosol)

75. biotin-carboxyl-carrier-protein:carbon-dioxide ligase (ADP-forming) (rxn06672_c), EC 6.3.4.14
   ATP + H2CO3 + Holo-[carboxylase] <-> ADP + Phosphate + H+ + Carboxybiotin-carboxyl-carrier protein  (cytosol)
   Genes: 60520_._4_._peg_._828

76. reduced-riboflavin:NAD+ oxidoreductase (rxn08521_c), EC 1.5.1.30, 1.5.1.41
   NADH + 2 H+ + Riboflavin <-> NAD + Reduced riboflavin  (cytosol)
   Genes: 60520_._4_._peg_._1340

77. NAD kinase (dTTP) (rxn10060_c), EC 2.7.1.23
   NAD + TTP <-> NADP + H+ + dTDP  (cytosol)
   Genes: 60520_._4_._peg_._193

78. methionyl aminopeptidase (rxn12638_c)
   H2O + gly-pro-L -> Glycine + L-Proline  (cytosol)
   Genes: 60520_._4_._peg_._1344

79. isotetradecanoyl-phosphatidate cytidylyltransferase (rxn10222_c), EC 2.7.7.41
   CTP + 1,2-diisotetradecanoyl-sn-glycerol 3-phosphate <-> PPi + H+ + CDP-1,2-diisotetradecanoylglycerol  (cytosol)
   Genes: 60520_._4_._peg_._1281

80. lactate oxidation (rxn08792_c), EC 1.1.2.3
   L-Lactate + Ubiquinone-8 -> Pyruvate + Ubiquinol-8  (cytosol)
   Genes: 60520_._4_._peg_._727 or 60520_._4_._peg_._839 or 60520_._4_._peg_._991

81. Biuret amidohydrolase (rxn03848_c), EC 3.5.1.84
   H2O + H+ + Biuret <-> CO2 + NH3 + Urea  (cytosol)
   Genes: 60520_._4_._peg_._135 or 60520_._4_._peg_._1651

82. Undecaprenyl-diphospho-N-acetylmuramoyl-(N-acetylglucosamine)- (rxn03406_c), EC 6.3.1.2
   ATP + NH3 + Undecaprenyl-diphospho-N-acetylmuramoyl-(N-acetylglucosamine)-L-alanyl-D-glutamyl-L-lysyl-D-alanyl-D-alanine -> ADP + Phosphate + H+ + Undecaprenyl-diphospho-N-acetylmuramoyl-(N-acetylglucosamine)-L-alanyl-D-glutaminyl-L-lysyl-D-alanyl-D-alanine  (cytosol)
   Genes: 60520_._4_._peg_._1353

83. guanylate kinase (GMP:dATP) (rxn09562_c)
   H+ + dATP + GMP <-> GDP + dADP  (cytosol)
   Genes: 60520_._4_._peg_._1331

84. rxn03282 (rxn03282_c), EC 1.1.1.1
   NAD + 5beta-Cholestane-3alpha,7alpha,26-triol <-> NADH + H+ + 3alpha,7alpha-Dihydroxy-5beta-cholestan-26-al  (cytosol)
   Genes: 60520_._4_._peg_._1592 or 60520_._4_._peg_._470 or 60520_._4_._peg_._57

85. Isomaltose 6-alpha-D-glucanohydrolase (rxn01259_c), EC 3.2.1.10
   H2O + Brachiose -> 2 D-Glucose  (cytosol)
   Genes: 60520_._4_._peg_._285 or 60520_._4_._peg_._288 or 60520_._4_._peg_._302

86. Maltodextrin glucosidase (maltopentaose) (rxn08934_c)
   H2O + Maltopentaose <-> D-Glucose + Maltotetraose  (cytosol)
   Genes: 60520_._4_._peg_._285 or 60520_._4_._peg_._288 or 60520_._4_._peg_._302

87. Maltodextrin glucosidase (maltohexaose) (rxn08935_c)
   H2O + Maltohexaose <-> D-Glucose + Maltopentaose  (cytosol)
   Genes: 60520_._4_._peg_._285 or 60520_._4_._peg_._288 or 60520_._4_._peg_._302

88. Maltodextrin glucosidase (maltotetraose) (rxn08933_c)
   H2O + Maltotetraose <-> D-Glucose + Amylotriose  (cytosol)
   Genes: 60520_._4_._peg_._285 or 60520_._4_._peg_._288 or 60520_._4_._peg_._302

89. Maltodextrin glucosidase (maltoheptaose) (rxn08936_c)
   H2O + Maltoheptaose <-> D-Glucose + Maltohexaose  (cytosol)
   Genes: 60520_._4_._peg_._285 or 60520_._4_._peg_._288 or 60520_._4_._peg_._302

90. beta-glucosidase (methyl-alpha-D-glucoside) (rxn09978_c), EC 3.2.1.21
   H2O + alpha-Methyl-D-glucoside <-> D-Glucose + Methanol  (cytosol)
   Genes: 60520_._4_._peg_._501

91. beta-glucosidase (rxn09979_c), EC 3.2.1.21
   H2O + beta-Methylglucoside <-> D-Glucose + Methanol  (cytosol)
   Genes: 60520_._4_._peg_._501

92. RNA transcription (rxn13784_c)
   -> RNA transcription  (cytosol)
   Genes: 60520_._4_._peg_._1276 and 60520_._4_._peg_._1309 and 60520_._4_._peg_._416 and 60520_._4_._peg_._417 and 60520_._4_._peg_._448

93. farnesyl-diphosphate:farnesyl-diphosphate farnesyltransferase (4,4'-diapophytoene forming) (rxn11684_c), EC 2.5.1.96
   2 PPi + 2 H+ + Dehydrosqualene -> 2 Farnesyldiphosphate  (cytosol)
   Genes: 60520_._4_._peg_._654

94. CDP-diacylglycerol synthetase (n-C12:0) (rxn08306_c), EC 2.7.7.41
   CTP + 1,2-didodecanoyl-sn-glycerol 3-phosphate <-> PPi + H+ + CDP-1,2-didodecanoylglycerol  (cytosol)
   Genes: 60520_._4_._peg_._1281

95. alpha-D-Hexose 1-phosphate 1,6-phosphomutase (rxn02379_c), EC 5.4.2.2
   alpha-D-Hexose 1-phosphate <-> alpha-D-Hexose 6-phosphate  (cytosol)
   Genes: 60520_._4_._peg_._395 or 60520_._4_._peg_._422

96. aldehyde dehydrogenase (aminoacetaldehyde, NAD) (rxn05735_c)
   H2O + NAD + Aminoacetaldehyde -> NADH + Glycine + 2 H+  (cytosol)
   Genes: 60520_._4_._peg_._409

97. Acetyl-CoA:maltose O-acetyltransferase (rxn01133_c), EC 2.3.1.79
   Acetyl-CoA + Maltose -> CoA + Acetyl-maltose  (cytosol)
   Genes: 60520_._4_._peg_._1059

98. aminopeptidase (rxn12643_c), EC 3.4.13.18
   H2O + Ala-Leu -> L-Alanine + L-Leucine  (cytosol)
   Genes: 60520_._4_._peg_._1344